Fatty acid biosynthesis in Streptococcus pneumoniae (strain ST556)
Subsystem of Path2Models BMID000000142263, a genome-scale metabolic model of Streptococcus pneumoniae (strain ST556). It holds 42 reactions and 11 genes.
The model assigns no subsystems; reactions are grouped by the KEGG pathway of their KEGG reaction, so a group may be only a fragment of its pathway. Arrows are two-way because the pipeline did not curate directions.

1. Hexadecanoyl-[acyl-carrier protein]:malonyl-CoA C-acyltransferase(decarboxylating, oxoacyl- and enoyl-reducing), EC 1.3.1.9, 2.3.1.86
   H(+) + NADH(2-) + trans-Hexadec-2-enoyl-[acp] <=> NAD(+) + palmitoyl-[acyl-carrier protein]  (intracellular)
   Genes: MYY_0489
   KEGG R04969

2. R07762, EC 2.3.1.179, 2.3.1.199, 2.3.1.41
   CO(2) + 3-Oxostearoyl-[acp] + holo-[acyl-carrier protein] <=> carboxyacetyl-[acyl-carrier protein] + palmitoyl-[acyl-carrier protein]  (intracellular)
   Genes: MYY_0492
   KEGG R07762

3. Hexadecanoyl-[acyl-carrier protein:malonyl-CoA C-acyltransferase(decarboxylating, oxoacyl- and enoyl-reducing and thioester-hydrolysing), EC 1.3.1.10, 2.3.1.85
   H(+) + trans-Hexadec-2-enoyl-[acp] + NADPH <=> NADP(+) + palmitoyl-[acyl-carrier protein]  (intracellular)
   Genes: MYY_0489
   KEGG R04970

4. R07763, EC 1.1.1.100
   H(+) + 3-Oxostearoyl-[acp] + NADPH <=> 3-Hydroxyoctadecanoyl-[acp] + NADP(+)  (intracellular)
   Genes: MYY_0491 or MYY_1398
   KEGG R07763

5. R07764, EC 4.2.1.134
   H2O + (2E)-Octadecenoyl-[acp] <=> 3-Hydroxyoctadecanoyl-[acp]  (intracellular)
   Genes: MYY_0494
   KEGG R07764

6. (3R)-3-Hydroxypalmitoyl-[acyl-carrier-protein]:NADP+ oxidoreductase, EC 1.1.1.100, 2.3.1.85, 2.3.1.86
   H(+) + 3-oxopalmitoyl-[acyl-carrier protein] + NADPH <=> (3R)-3-Hydroxypalmitoyl-[acyl-carrier protein] + NADP(+)  (intracellular)
   Genes: MYY_0491 or MYY_1398
   KEGG R04543

7. (3R)-3-Hydroxypalmitoyl-[acyl-carrier-protein] hydro-lyase, EC 2.3.1.85, 2.3.1.86, 4.2.1.59, 4.2.1.61
   H2O + trans-Hexadec-2-enoyl-[acp] <=> (3R)-3-Hydroxypalmitoyl-[acyl-carrier protein]  (intracellular)
   Genes: MYY_0494
   KEGG R04544

8. (3R)-3-Hydroxytetradecanoyl-[acyl-carrier-protein]:NADP+ oxidoreductase, EC 1.1.1.100, 2.3.1.85, 2.3.1.86
   H(+) + 3-Oxotetradecanoyl-[acp] + NADPH <=> (3R)-3-Hydroxytetradecanoyl-[acyl-carrier protein] + NADP(+)  (intracellular)
   Genes: MYY_0491 or MYY_1398
   KEGG R04566

9. (3R)-3-Hydroxypalmitoyl-[acyl-carrier-protein] hydro-lyase, EC 2.3.1.85, 2.3.1.86, 4.2.1.59, 4.2.1.61
   H2O + trans-Tetradec-2-enoyl-[acp] <=> (3R)-3-Hydroxytetradecanoyl-[acyl-carrier protein]  (intracellular)
   Genes: MYY_0494
   KEGG R04568

10. (3R)-3-Hydroxydodecanoyl-[acyl-carrier-protein]:NADP+ oxidoreductase, EC 1.1.1.100, 2.3.1.85, 2.3.1.86
   H(+) + 3-Oxododecanoyl-[acp] + NADPH <=> (R)-3-Hydroxydodecanoyl-[acp] + NADP(+)  (intracellular)
   Genes: MYY_0491 or MYY_1398
   KEGG R04964

11. (3R)-3-Hydroxybutanoyl-[acyl-carrier-protein] hydro-lyase, EC 2.3.1.85, 2.3.1.86, 4.2.1.58, 4.2.1.59, 4.2.1.60, 4.2.1.61
   H2O + trans-Dodec-2-enoyl-[acp] <=> (R)-3-Hydroxydodecanoyl-[acp]  (intracellular)
   Genes: MYY_0494
   KEGG R04965

12. (3R)-3-Hydroxydecanoyl-[acyl-carrier-protein]:NADP+ oxidoreductase, EC 1.1.1.100, 2.3.1.85, 2.3.1.86
   H(+) + 3-Oxodecanoyl-[acp] + NADPH <=> (3R)-3-Hydroxydecanoyl-[acyl-carrier protein] + NADP(+)  (intracellular)
   Genes: MYY_0491 or MYY_1398
   KEGG R04534

13. (3R)-3-Hydroxybutanoyl-[acyl-carrier-protein] hydro-lyase, EC 2.3.1.85, 2.3.1.86, 4.2.1.58, 4.2.1.59, 4.2.1.60, 4.2.1.61
   H2O + trans-Dec-2-enoyl-[acp] <=> (3R)-3-Hydroxydecanoyl-[acyl-carrier protein]  (intracellular)
   Genes: MYY_0494
   KEGG R04535

14. (3R)-3-Hydroxyoctanoyl-[acyl-carrier-protein]:NADP+ oxidoreductase, EC 1.1.1.100, 2.3.1.85, 2.3.1.86
   H(+) + 3-Oxooctanoyl-[acp] + NADPH <=> (3R)-3-Hydroxyoctanoyl-[acyl-carrier protein] + NADP(+)  (intracellular)
   Genes: MYY_0491 or MYY_1398
   KEGG R04536

15. (3R)-3-Hydroxybutanoyl-[acyl-carrier-protein] hydro-lyase, EC 2.3.1.85, 2.3.1.86, 4.2.1.58, 4.2.1.59, 4.2.1.61
   H2O + trans-Oct-2-enoyl-[acp] <=> (3R)-3-Hydroxyoctanoyl-[acyl-carrier protein]  (intracellular)
   Genes: MYY_0494
   KEGG R04537

16. (3R)-3-Hydroxyhexanoyl-[acyl-carrier-protein]:NADP+ oxidoreductase, EC 1.1.1.100, 2.3.1.85, 2.3.1.86
   H(+) + 3-Oxohexanoyl-[acp] + NADPH <=> (R)-3-Hydroxyhexanoyl-[acp] + NADP(+)  (intracellular)
   Genes: MYY_0491 or MYY_1398
   KEGG R04953

17. (3R)-3-Hydroxybutanoyl-[acyl-carrier-protein] hydro-lyase, EC 2.3.1.85, 2.3.1.86, 4.2.1.58, 4.2.1.59
   H2O + trans-Hex-2-enoyl-[acp] <=> (R)-3-Hydroxyhexanoyl-[acp]  (intracellular)
   Genes: MYY_0494
   KEGG R04954

18. (3R)-3-Hydroxybutanoyl-[acyl-carrier protein]:NADP+ oxidoreductase, EC 1.1.1.100, 2.3.1.85, 2.3.1.86
   H(+) + acetoacetyl-[acyl-carrier protein] + NADPH <=> NADP(+) + (3R)-3-Hydroxybutanoyl-[acyl-carrier protein]  (intracellular)
   Genes: MYY_0491 or MYY_1398
   KEGG R04533

19. (3R)-3-Hydroxybutanoyl-[acyl-carrier-protein] hydro-lyase, EC 4.2.1.58, 4.2.1.59
   H2O + But-2-enoyl-[acyl-carrier protein] <=> (3R)-3-Hydroxybutanoyl-[acyl-carrier protein]  (intracellular)
   Genes: MYY_0494
   KEGG R04428

20. Tetradecanoyl-[acyl-carrier protein]:malonyl-CoA C-acyltransferase(decarboxylating, oxoacyl- and enoyl-reducing and thioester-hydrolysing), EC 1.3.1.10, 2.3.1.85
   H(+) + trans-Tetradec-2-enoyl-[acp] + NADPH <=> NADP(+) + myristoyl-[acyl-carrier protein]  (intracellular)
   Genes: MYY_0489
   KEGG R04967

21. Tetradecanoyl-[acyl-carrier protein]:malonyl-CoA C-acyltransferase(decarboxylating, oxoacyl- and enoyl-reducing), EC 1.3.1.9, 2.3.1.86
   H(+) + NADH(2-) + trans-Tetradec-2-enoyl-[acp] <=> myristoyl-[acyl-carrier protein] + NAD(+)  (intracellular)
   Genes: MYY_0489
   KEGG R04966

22. Tetradecanoyl-[acyl-carrier protein]:malonyl-[acyl-carrier-protein] C-acyltransferase (decarboxylating), EC 2.3.1.179, 2.3.1.180, 2.3.1.41, 2.3.1.85, 2.3.1.86
   CO(2) + 3-oxopalmitoyl-[acyl-carrier protein] + holo-[acyl-carrier protein] <=> carboxyacetyl-[acyl-carrier protein] + myristoyl-[acyl-carrier protein]  (intracellular)
   Genes: MYY_0492
   KEGG R04968

23. Acyl-[acyl-carrier-protein]:malonyl-[acyl-carrier-protein] C-acyltransferase (decarboxylating), EC 2.3.1.179, 2.3.1.180, 2.3.1.41, 2.3.1.85, 2.3.1.86
   acetyl-[acyl-carrier protein] + carboxyacetyl-[acyl-carrier protein] <=> acetoacetyl-[acyl-carrier protein] + CO(2) + holo-[acyl-carrier protein]  (intracellular)
   Genes: MYY_0487 or MYY_0492
   KEGG R04355

24. acetyl-CoA:[acyl-carrier-protein] S-acetyltransferase, EC 2.3.1.179, 2.3.1.180, 2.3.1.38, 2.3.1.41, 2.3.1.85, 2.3.1.86
   CoA + acetyl-[acyl-carrier protein] <=> acetyl-CoA(4-) + holo-[acyl-carrier protein]  (intracellular)
   Genes: MYY_0487
   KEGG R01624

25. dodecanoyl-[acyl-carrier-protein]:malonyl-[acyl-carrier-protein] C-acyltransferase (decarboxylating), EC 2.3.1.179, 2.3.1.180, 2.3.1.41, 2.3.1.85, 2.3.1.86
   CO(2) + 3-Oxotetradecanoyl-[acp] + holo-[acyl-carrier protein] <=> carboxyacetyl-[acyl-carrier protein] + a dodecanoyl-[acp]  (intracellular)
   Genes: MYY_0492
   KEGG R04726

26. Dodecanoyl-[acyl-carrier protein]:malonyl-CoA C-acyltransferase(decarboxylating, oxoacyl- and enoyl-reducing), EC 1.3.1.9, 2.3.1.86
   H(+) + NADH(2-) + trans-Dodec-2-enoyl-[acp] <=> a dodecanoyl-[acp] + NAD(+)  (intracellular)
   Genes: MYY_0489
   KEGG R04724

27. Dodecanoyl-[acyl-carrier protein]: malonyl-CoA C-acyltransferase(decarboxylating, oxoacyl- and enoyl-reducing and thioester-hydrolysing), EC 1.3.1.10, 2.3.1.85
   H(+) + trans-Dodec-2-enoyl-[acp] + NADPH <=> NADP(+) + a dodecanoyl-[acp]  (intracellular)
   Genes: MYY_0489
   KEGG R04725

28. Decanoyl-[acyl-carrier protein]:malonyl-CoA C-acyltransferase(decarboxylating, oxoacyl- and enoyl-reducing and thioester-hydrolysing), EC 1.3.1.10, 2.3.1.85
   H(+) + trans-Dec-2-enoyl-[acp] + NADPH <=> decanoyl-[acyl-carrier protein] + NADP(+)  (intracellular)
   Genes: MYY_0489
   KEGG R04962

29. Decanoyl-[acyl-carrier protein]:malonyl-CoA C-acyltransferase(decarboxylating, oxoacyl- and enoyl-reducing), EC 1.3.1.9, 2.3.1.86
   H(+) + NADH(2-) + trans-Dec-2-enoyl-[acp] <=> decanoyl-[acyl-carrier protein] + NAD(+)  (intracellular)
   Genes: MYY_0489
   KEGG R04961

30. Decanoyl-[acyl-carrier protein]:malonyl-[acyl-carrier-protein] C-acyltransferase (decarboxylating), EC 2.3.1.179, 2.3.1.180, 2.3.1.41, 2.3.1.85, 2.3.1.86
   CO(2) + 3-Oxododecanoyl-[acp] + holo-[acyl-carrier protein] <=> decanoyl-[acyl-carrier protein] + carboxyacetyl-[acyl-carrier protein]  (intracellular)
   Genes: MYY_0492
   KEGG R04963

31. Octanoyl-[acyl-carrier protein]:malonyl-[acyl-carrier-protein] C-acyltransferase (decarboxylating), EC 2.3.1.179, 2.3.1.180, 2.3.1.41, 2.3.1.85, 2.3.1.86
   CO(2) + 3-Oxodecanoyl-[acp] + holo-[acyl-carrier protein] <=> carboxyacetyl-[acyl-carrier protein] + octanoyl-[acyl-carrier protein]  (intracellular)
   Genes: MYY_0492
   KEGG R04960

32. hexanoyl-[acyl-carrier protein]:malonyl-[acyl-carrier-protein] C-acyltransferase (decarboxylating), EC 2.3.1.179, 2.3.1.180, 2.3.1.41, 2.3.1.85, 2.3.1.86
   CO(2) + 3-Oxooctanoyl-[acp] + holo-[acyl-carrier protein] <=> carboxyacetyl-[acyl-carrier protein] + Hexanoyl-[acp]  (intracellular)
   Genes: MYY_0492
   KEGG R04957

33. Hexanoyl-[acyl-carrier protein]:malonyl-CoA C-acyltransferase(decarboxylating, oxoacyl- and enoyl-reducing), EC 1.3.1.9, 2.3.1.86
   H(+) + NADH(2-) + trans-Hex-2-enoyl-[acp] <=> Hexanoyl-[acp] + NAD(+)  (intracellular)
   Genes: MYY_0489
   KEGG R04955

34. Hexanoyl-[acyl-carrier protein]:oxoacyl- and enoyl-reducing and thioester-hydrolysing), EC 1.3.1.10, 2.3.1.85
   H(+) + trans-Hex-2-enoyl-[acp] + NADPH <=> Hexanoyl-[acp] + NADP(+)  (intracellular)
   Genes: MYY_0489
   KEGG R04956

35. Octanoyl-[acyl-carrier protein]:malonyl-CoA C-acyltransferase(decarboxylating, oxoacyl- and enoyl-reducing and thioester-hydrolysing), EC 1.3.1.10, 2.3.1.85
   H(+) + trans-Oct-2-enoyl-[acp] + NADPH <=> NADP(+) + octanoyl-[acyl-carrier protein]  (intracellular)
   Genes: MYY_0489
   KEGG R04959

36. Butyryl-[acyl-carrier protein]:malonyl-CoA C-acyltransferase(decarboxylating, oxoacyl- and enoyl-reducing and thioester-hydrolysing), EC 1.3.1.10
   H(+) + But-2-enoyl-[acyl-carrier protein] + NADPH <=> Butyryl-[acp] + NADP(+)  (intracellular)
   Genes: MYY_0489
   KEGG R04430

37. Butyryl-[acyl-carrier protein]:malonyl-CoA C-acyltransferase(decarboxylating, oxoacyl- and enoyl-reducing), EC 1.3.1.9, 2.3.1.86
   H(+) + NADH(2-) + But-2-enoyl-[acyl-carrier protein] <=> Butyryl-[acp] + NAD(+)  (intracellular)
   Genes: MYY_0489
   KEGG R04429

38. butyryl-[acyl-carrier protein]:malonyl-[acyl-carrier-protein] C-acyltransferase (decarboxylating), EC 2.3.1.179, 2.3.1.180, 2.3.1.41, 2.3.1.85, 2.3.1.86
   CO(2) + 3-Oxohexanoyl-[acp] + holo-[acyl-carrier protein] <=> carboxyacetyl-[acyl-carrier protein] + Butyryl-[acp]  (intracellular)
   Genes: MYY_0492
   KEGG R04952

39. Malonyl-CoA:[acyl-carrier-protein] S-malonyltransferase, EC 2.3.1.0, 2.3.1.39, 2.3.1.85, 2.3.1.86
   CoA + carboxyacetyl-[acyl-carrier protein] <=> malonyl-CoA(5-) + holo-[acyl-carrier protein]  (intracellular)
   Genes: MYY_0490
   KEGG R01626

40. Acetyl-CoA:carbon-dioxide ligase (ADP-forming), EC 6.4.1.2
   H(+) + malonyl-CoA(5-) + ADP + phosphate <=> acetyl-CoA(4-) + ATP + bicarbonate  (intracellular)
   Genes: MYY_0493 or MYY_0495 or MYY_0496 or MYY_0497
   KEGG R00742

41. Octanoyl-[acyl-carrier protein]:malonyl-CoA C-acyltransferase(decarboxylating, oxoacyl- and enoyl-reducing), EC 1.3.1.9, 2.3.1.86
   H(+) + NADH(2-) + trans-Oct-2-enoyl-[acp] <=> NAD(+) + octanoyl-[acyl-carrier protein]  (intracellular)
   Genes: MYY_0489
   KEGG R04958

42. R07765, EC 1.3.1.93
   H(+) + NADH(2-) + (2E)-Octadecenoyl-[acp] <=> Octadecanoyl-[acyl-carrier protein] + NAD(+)  (intracellular)
   Genes: MYY_0489
   KEGG R07765

Genes: MYY_0489, MYY_0494, MYY_0492, MYY_0491, MYY_1398, MYY_0487, MYY_0490, MYY_0493, MYY_0495, MYY_0496, MYY_0497